One subsystem of Stanieria-Cyanosphaera (paromita98/RECONSTRUCTION-OF-GENOME-SCALE-METABOLIC-MODEL), a genome-scale metabolic model of Stanieria cyanosphaera: 5 reactions and 1 gene.

- Lycopene => gamma-Carotene in the cytosol. carotenoid beta-end group lyase (decyclizing) (EC 5.5.1.19), encoded by NC_019748_1_4429279_4427285.
- gamma-Carotene => beta-Carotene in the cytosol. carotenoid beta-end group lyase (decyclizing) (EC 5.5.1.19), encoded by NC_019748_1_4429279_4427285.
- delta-Carotene => alpha-Carotene in the cytosol. carotenoid beta-end group lyase (decyclizing) (EC 5.5.1.19), encoded by NC_019748_1_4429279_4427285.
- Neurosporene => beta-Zeacarotene in the cytosol. carotenoid beta-end group lyase (decyclizing) (EC 5.5.1.19), encoded by NC_019748_1_4429279_4427285.
- beta-Zeacarotene => 7,8-Dihydro-beta-carotene in the cytosol. carotenoid beta-end group lyase (decyclizing) (EC 5.5.1.19), encoded by NC_019748_1_4429279_4427285.

Subsystem: isorenieratene biosynthesis I (actinobacteria)